Path2Models BMID000000140956: Brassinosteroid biosynthesis
Organism: Pseudomonas mendocina (strain NK-01)
1 reaction and 1 gene.
The model assigns no subsystems; reactions are grouped by the KEGG pathway of their KEGG reaction, so a group may be only a fragment of its pathway. Arrows are two-way because the pipeline did not curate directions.

1. 3-beta-hydroxysteroid dehydrogenase (MNXR17287_i), EC 1.1.1.-, 1.1.1.145
   H(+) + NADH(2-) + campest-4-en-3-one <-> campest-4-en-3beta-ol + NAD(+)  (intracellular)
   Genes: MetaCyc_GIWS_919_MONOMER